S1SBMLmodel (Benjamin-Reyes-S/MitoCore-curation-workflow): Glycolysis/gluconeogenesis
Organism: Homo sapiens
23 reactions and 13 genes.

1. PYK ADP + Phosphoenolpyruvate --> ATP + Pyruvate, EC 2.7.1.40
   Phosphoenolpyruvate [cytosol] + ADP [cytosol] + H [cytosol] + 4.96032e-06 Pseudo-metabolite of protein ENSG00000067225 [sMOMENT] + 0.000287386 prot_pool pseudometabolite for unmeasured proteins [autoPACMEN] -> ATP [cytosol] + Pyruvate [cytosol]
   Genes: PKM

2. LDH L (S)-Lactate + NAD+ --> Pyruvate + NADH + H+, EC 1.1.1.27
   Pyruvate [cytosol] + NADH [cytosol] + H [cytosol] + 0.000301932 Pseudo-metabolite of protein ENSG00000111716 [sMOMENT] + 0.0110622 prot_pool pseudometabolite for unmeasured proteins [autoPACMEN] -> NAD [cytosol] + (S)-Lactate [cytosol]
   Genes: LDHB

3. LDH L (S)-Lactate + NAD+ --> Pyruvate + NADH + H+, EC 1.1.1.27
   NAD [cytosol] + (S)-Lactate [cytosol] + 7.24638e-06 Pseudo-metabolite of protein ENSG00000111716 [sMOMENT] + 0.000265493 prot_pool pseudometabolite for unmeasured proteins [autoPACMEN] -> Pyruvate [cytosol] + NADH [cytosol] + H [cytosol]
   Genes: LDHB

4. PGM 2-Phospho-D-glycerate --> 3-Phospho-D-glycerate, EC 5.4.2.1
   2-Phospho-D-glycerate -> 3-Phospho-D-glycerate  (cytosol)
   Genes: PGAM1 or PGAM2

5. PGM 2-Phospho-D-glycerate --> 3-Phospho-D-glycerate, EC 5.4.2.1
   3-Phospho-D-glycerate -> 2-Phospho-D-glycerate  (cytosol)
   Genes: PGAM1 or PGAM2

6. ENO 2-Phospho-D-glycerate --> Phosphoenolpyruvate + H2O, EC 4.2.1.11
   2-Phospho-D-glycerate [cytosol] + 2.35571e-06 Pseudo-metabolite of protein ENSG00000074800 [sMOMENT] + 0.000111117 prot_pool pseudometabolite for unmeasured proteins [autoPACMEN] -> H2O [cytosol] + Phosphoenolpyruvate [cytosol] + arm reaction metabolite for splitting of ENO forward [sMOMENT]
   Genes: ENO1

7. ENO 2-Phospho-D-glycerate --> Phosphoenolpyruvate + H2O, EC 4.2.1.11
   H2O [cytosol] + Phosphoenolpyruvate [cytosol] + 1.04822e-05 Pseudo-metabolite of protein ENSG00000074800 [sMOMENT] + 0.000494434 prot_pool pseudometabolite for unmeasured proteins [autoPACMEN] -> 2-Phospho-D-glycerate [cytosol] + arm reaction metabolite for splitting of ENO [sMOMENT]
   Genes: ENO1

8. ENO 2-Phospho-D-glycerate --> Phosphoenolpyruvate + H2O, EC 4.2.1.11
   2-Phospho-D-glycerate [cytosol] + 2.35571e-06 Pseudo-metabolite of protein ENSG00000111674 [sMOMENT] + 0.000111352 prot_pool pseudometabolite for unmeasured proteins [autoPACMEN] -> H2O [cytosol] + Phosphoenolpyruvate [cytosol] + arm reaction metabolite for splitting of ENO forward [sMOMENT]
   Genes: ENO2

9. ENO 2-Phospho-D-glycerate --> Phosphoenolpyruvate + H2O, EC 4.2.1.11
   H2O [cytosol] + Phosphoenolpyruvate [cytosol] + 1.04822e-05 Pseudo-metabolite of protein ENSG00000111674 [sMOMENT] + 0.000495482 prot_pool pseudometabolite for unmeasured proteins [autoPACMEN] -> 2-Phospho-D-glycerate [cytosol] + arm reaction metabolite for splitting of ENO [sMOMENT]
   Genes: ENO2

10. ENO 2-Phospho-D-glycerate --> Phosphoenolpyruvate + H2O, EC 4.2.1.11
   2-Phospho-D-glycerate [cytosol] + 2.35571e-06 Pseudo-metabolite of protein ENSG00000108515 [sMOMENT] + 0.000110688 prot_pool pseudometabolite for unmeasured proteins [autoPACMEN] -> H2O [cytosol] + Phosphoenolpyruvate [cytosol] + arm reaction metabolite for splitting of ENO forward [sMOMENT]
   Genes: ENO3

11. ENO 2-Phospho-D-glycerate --> Phosphoenolpyruvate + H2O, EC 4.2.1.11
   H2O [cytosol] + Phosphoenolpyruvate [cytosol] + 1.04822e-05 Pseudo-metabolite of protein ENSG00000108515 [sMOMENT] + 0.000492526 prot_pool pseudometabolite for unmeasured proteins [autoPACMEN] -> 2-Phospho-D-glycerate [cytosol] + arm reaction metabolite for splitting of ENO [sMOMENT]
   Genes: ENO3

12. PGK ATP + 3-Phospho-D-glycerate --> ADP + 3-Phospho-D-glyceroyl phosphate, EC 2.7.2.3
   ATP [cytosol] + 3-Phospho-D-glycerate [cytosol] + 9.3624e-07 Pseudo-metabolite of protein ENSG00000102144 [sMOMENT] + 4.17704e-05 prot_pool pseudometabolite for unmeasured proteins [autoPACMEN] -> ADP [cytosol] + 3-Phospho-D-glyceroyl phosphate [cytosol]
   Genes: PGK1

13. GAPD D-Glyceraldehyde 3-phosphate + Orthophosphate + NAD+ --> 3-Phospho-D-glyceroyl phosphate + NADH + H+, EC 1.2.1.12
   H [cytosol] + NADH [cytosol] + 3-Phospho-D-glyceroyl phosphate [cytosol] + 3.77621e-06 Pseudo-metabolite of protein ENSG00000111640 [sMOMENT] + 0.000136144 prot_pool pseudometabolite for unmeasured proteins [autoPACMEN] -> Orthophosphate [cytosol] + NAD [cytosol] + D-Glyceraldehyde 3-phosphate [cytosol]
   Genes: GAPDH

14. FBA beta-D-Fructose 1,6-bisphosphate --> Glycerone phosphate + D-Glyceraldehyde 3-phosphate, EC 4.1.2.13
   Glycerone phosphate [cytosol] + D-Glyceraldehyde 3-phosphate [cytosol] + 7.71605e-05 Pseudo-metabolite of protein ENSG00000149925 [sMOMENT] + 0.00304167 prot_pool pseudometabolite for unmeasured proteins [autoPACMEN] -> D-Fructose 1,6-bisphosphate [cytosol] + arm reaction metabolite for splitting of FBA [sMOMENT]
   Genes: ALDOA

15. FBA beta-D-Fructose 1,6-bisphosphate --> Glycerone phosphate + D-Glyceraldehyde 3-phosphate, EC 4.1.2.13
   D-Fructose 1,6-bisphosphate [cytosol] + 2.87356e-05 Pseudo-metabolite of protein ENSG00000149925 [sMOMENT] + 0.00113276 prot_pool pseudometabolite for unmeasured proteins [autoPACMEN] -> Glycerone phosphate [cytosol] + D-Glyceraldehyde 3-phosphate [cytosol] + arm reaction metabolite for splitting of FBA forward [sMOMENT]
   Genes: ALDOA

16. FBA beta-D-Fructose 1,6-bisphosphate --> Glycerone phosphate + D-Glyceraldehyde 3-phosphate, EC 4.1.2.13
   Glycerone phosphate [cytosol] + D-Glyceraldehyde 3-phosphate [cytosol] + 7.71605e-05 Pseudo-metabolite of protein ENSG00000109107 [sMOMENT] + 0.00304444 prot_pool pseudometabolite for unmeasured proteins [autoPACMEN] -> D-Fructose 1,6-bisphosphate [cytosol] + arm reaction metabolite for splitting of FBA [sMOMENT]
   Genes: ALDOC

17. FBA beta-D-Fructose 1,6-bisphosphate --> Glycerone phosphate + D-Glyceraldehyde 3-phosphate, EC 4.1.2.13
   D-Fructose 1,6-bisphosphate [cytosol] + 2.87356e-05 Pseudo-metabolite of protein ENSG00000109107 [sMOMENT] + 0.00113379 prot_pool pseudometabolite for unmeasured proteins [autoPACMEN] -> Glycerone phosphate [cytosol] + D-Glyceraldehyde 3-phosphate [cytosol] + arm reaction metabolite for splitting of FBA forward [sMOMENT]
   Genes: ALDOC

18. TPI D-Glyceraldehyde 3-phosphate --> Glycerone phosphate, EC 5.3.1.1
   Glycerone phosphate [cytosol] + 7.62811e-08 Pseudo-metabolite of protein ENSG00000111669 [sMOMENT] + 2.03434e-06 prot_pool pseudometabolite for unmeasured proteins [autoPACMEN] -> D-Glyceraldehyde 3-phosphate [cytosol]
   Genes: TPI1

19. TPI D-Glyceraldehyde 3-phosphate --> Glycerone phosphate, EC 5.3.1.1
   D-Glyceraldehyde 3-phosphate [cytosol] + 1.32275e-07 Pseudo-metabolite of protein ENSG00000111669 [sMOMENT] + 3.52765e-06 prot_pool pseudometabolite for unmeasured proteins [autoPACMEN] -> Glycerone phosphate [cytosol]
   Genes: TPI1

20. GAPD D-Glyceraldehyde 3-phosphate + Orthophosphate + NAD+ --> 3-Phospho-D-glyceroyl phosphate + NADH + H+, EC 1.2.1.12
   Orthophosphate [cytosol] + NAD [cytosol] + D-Glyceraldehyde 3-phosphate [cytosol] + 3.77621e-06 Pseudo-metabolite of protein ENSG00000111640 [sMOMENT] + 0.000136144 prot_pool pseudometabolite for unmeasured proteins [autoPACMEN] -> H [cytosol] + NADH [cytosol] + 3-Phospho-D-glyceroyl phosphate [cytosol]
   Genes: GAPDH

21. PGK ATP + 3-Phospho-D-glycerate --> ADP + 3-Phospho-D-glyceroyl phosphate, EC 2.7.2.3
   ADP [cytosol] + 3-Phospho-D-glyceroyl phosphate [cytosol] + 2.14832e-06 Pseudo-metabolite of protein ENSG00000102144 [sMOMENT] + 9.58473e-05 prot_pool pseudometabolite for unmeasured proteins [autoPACMEN] -> ATP [cytosol] + 3-Phospho-D-glycerate [cytosol]
   Genes: PGK1

22. PGI alpha-D-Glucose 6-phosphate --> beta-D-Fructose 6-phosphate, EC 5.3.1.9
   D-Glucose 6-phosphate [cytosol] + 2.72732e-07 Pseudo-metabolite of protein ENSG00000105220 [sMOMENT] + 1.72222e-05 prot_pool pseudometabolite for unmeasured proteins [autoPACMEN] -> D-Fructose 6-phosphate [cytosol]
   Genes: GPI

23. PGI alpha-D-Glucose 6-phosphate --> beta-D-Fructose 6-phosphate, EC 5.3.1.9
   D-Fructose 6-phosphate [cytosol] + 8.57339e-06 Pseudo-metabolite of protein ENSG00000105220 [sMOMENT] + 0.000541384 prot_pool pseudometabolite for unmeasured proteins [autoPACMEN] -> D-Glucose 6-phosphate [cytosol]
   Genes: GPI

Genes: PKM, PGAM1, PGAM2, GPI, ALDOA, ALDOC, TPI1, GAPDH, PGK1, ENO1, ENO2, ENO3, LDHB